One subsystem of GCF_022693525.1 (pascalaldo/bigg_models_data), a genome-scale metabolic model of an organism or community that the file does not name: 57 reactions and 58 genes.
The model file names no subsystems; reactions are grouped by the subsystem or pathway that their identifiers have in BiGG, VMH, KEGG or MetaCyc, so a group may be only a fragment of its pathway.

1. 1,2 diacylglycerol transport via flipping (periplasm to cytoplasm, n-C16:0)
   1,2-Diacyl-sn-glycerol (dihexadecanoyl, n-C16:0) [periplasm] → 1,2-Diacyl-sn-glycerol (dihexadecanoyl, n-C16:0) [cytosol]
   MetaNetX MNXR94678

2. Acetaldehyde reversible transport (periplasm)
   Acetaldehyde [periplasm] ⇌ Acetaldehyde [cytosol]
   Genes: none (spontaneous)
   MetaNetX MNXR95212

3. Adenine transport via proton symport (reversible) (periplasm)
   Adenine [periplasm] + H+ [periplasm] → Adenine [cytosol] + H+ [cytosol]
   Genes: CLOINNGCF_022693525_06310
   Rhea 28719, 28720; MetaNetX MNXR95446

4. AEP transport via ABC system periplasm
   2-Aminoethylphosphonate [periplasm] + ATP [cytosol] + H2O [cytosol] → 2-Aminoethylphosphonate [cytosol] + ADP [cytosol] + H+ [cytosol] + Phosphate [cytosol]
   Genes: CLOINNGCF_022693525_05760 or (CLOINNGCF_022693525_04770 and CLOINNGCF_022693525_04775 and CLOINNGCF_022693525_04780)
   Rhea 32775, 32776; MetaNetX MNXR95498

5. D-alanyl-D-alanine (DalaDala) transport via ABC system (periplasm)
   D-Alanyl-D-alanine [periplasm] + ATP [cytosol] + H2O [cytosol] → ADP [cytosol] + D-Alanyl-D-alanine [cytosol] + H+ [cytosol] + Phosphate [cytosol]
   Genes: CLOINNGCF_022693525_07210 or CLOINNGCF_022693525_07215 or (CLOINNGCF_022693525_07210 and CLOINNGCF_022693525_07215)
   MetaNetX MNXR95677

6. L-aspartate transport via ABC system (periplasm), EC 3.6.3.21
   L-Aspartate [periplasm] + ATP [cytosol] + H2O [cytosol] → ADP [cytosol] + L-Aspartate [cytosol] + H+ [cytosol] + Phosphate [cytosol]
   Genes: CLOINNGCF_022693525_09915
   Rhea 29039, 29040; MetaNetX MNXR96103

7. Succinate:aspartate antiporter (periplasm)
   L-Aspartate [periplasm] + Succinate [cytosol] ⇌ L-Aspartate [cytosol] + Succinate [periplasm]
   Genes: CLOINNGCF_022693525_09290
   Rhea 29343, 29344; MetaNetX MNXR104611

8. Succinate:malate antiporter (periplasm)
   L-Malate [periplasm] + Succinate [cytosol] ⇌ L-Malate [cytosol] + Succinate [periplasm]
   Genes: CLOINNGCF_022693525_09290
   Rhea 29327, 29328; MetaNetX MNXR97456

9. Calcium transport via ABC system (periplasm), EC 3.6.3.8
   ATP [cytosol] + Calcium [periplasm] + H2O [cytosol] → ADP [cytosol] + Calcium [cytosol] + H+ [cytosol] + Phosphate [cytosol]
   Genes: CLOINNGCF_022693525_11570
   Rhea 18105, 18106; MetaNetX MNXR96434

10. Cellobiose transport via PEPPyr PTS
   Cellobiose [extracellular space] + Phosphoenolpyruvate [cytosol] → 6-Phospho-beta-D-glucosyl-(1,4)-D-glucose [cytosol] + Pyruvate [cytosol]
   Genes: CLOINNGCF_022693525_14790 or (CLOINNGCF_022693525_01580 and CLOINNGCF_022693525_01590) or (CLOINNGCF_022693525_07185 and CLOINNGCF_022693525_09125) or (CLOINNGCF_022693525_07185 and CLOINNGCF_022693525_09125 and CLOINNGCF_022693525_14740) or (CLOINNGCF_022693525_01590 and CLOINNGCF_022693525_07185 and CLOINNGCF_022693525_09125 and CLOINNGCF_022693525_14740) or (CLOINNGCF_022693525_01580 and CLOINNGCF_022693525_01590 and CLOINNGCF_022693525_07185 and CLOINNGCF_022693525_09125 and CLOINNGCF_022693525_14740)
   MetaNetX MNXR96586

11. CO2 transporter via diffusion (periplasm)
   CO2 [periplasm] ⇌ CO2 [cytosol]
   Genes: none (spontaneous)
   MetaNetX MNXR96810

12. Co transport via diffusion (periplasm to cytosol)
   Carbon monoxide [periplasm] ⇌ Carbon monoxide [cytosol]
   Genes: none (spontaneous)
   MetaNetX MNXR96863

13. D-alanine transport via ABC peptide transporter
   D-Alanine [periplasm] + ATP [cytosol] + H2O [cytosol] → ADP [cytosol] + D-Alanine [cytosol] + H+ [cytosol] + Phosphate [cytosol]
   Genes: CLOINNGCF_022693525_03600

14. Deoxycytidine transport in via proton symport (periplasm)
   Deoxycytidine [periplasm] + H+ [periplasm] → Deoxycytidine [cytosol] + H+ [cytosol]
   Rhea 29975, 29976; MetaNetX MNXR97209

15. FAD transporter, periplasm
   Flavin adenine dinucleotide oxidized [cytosol] → Flavin adenine dinucleotide oxidized [periplasm]
   Genes: CLOINNGCF_022693525_07065

16. Formaldehyde transport via diffusion (periplasm)
   Formaldehyde [periplasm] ⇌ Formaldehyde [cytosol]
   Genes: none (spontaneous)
   MetaNetX MNXR99238

17. Iron (II) transport via ABC system (GTP) (periplasm)
   Fe2+ [periplasm] + GTP [cytosol] + H2O [cytosol] → Fe2+ [cytosol] + GDP [cytosol] + H+ [cytosol] + Phosphate [cytosol]
   Genes: CLOINNGCF_022693525_02750 or CLOINNGCF_022693525_08855
   MetaNetX MNXR99502

18. Iron (III) transport via ABC system (GTP) (periplasm)
   Iron (Fe3+) [periplasm] + GTP [cytosol] + H2O [cytosol] → Iron (Fe3+) [cytosol] + GDP [cytosol] + H+ [cytosol] + Phosphate [cytosol]
   Genes: CLOINNGCF_022693525_02750
   MetaNetX MNXR99513

19. FMN transporter, periplasm
   FMN C17H19N4O9P [cytosol] → FMN C17H19N4O9P [periplasm]
   Genes: CLOINNGCF_022693525_07065

20. Fructose transport via PEP:Pyr PTS (f6p generating) (periplasm)
   D-Fructose [periplasm] + Phosphoenolpyruvate [cytosol] → D-Fructose 6-phosphate [cytosol] + Pyruvate [cytosol]
   Genes: (CLOINNGCF_022693525_00560 and CLOINNGCF_022693525_08610) or (CLOINNGCF_022693525_00560 and CLOINNGCF_022693525_16280) or (CLOINNGCF_022693525_07800 and CLOINNGCF_022693525_08610)
   MetaNetX MNXR99662

21. D-fructose transport via PEP:Pyr PTS (periplasm)
   D-Fructose [periplasm] + Phosphoenolpyruvate [cytosol] → D-Fructose 1-phosphate [cytosol] + Pyruvate [cytosol]
   Genes: CLOINNGCF_022693525_03500
   MetaNetX MNXR99661

22. Fumarate transport via diffusion in (periplasm)
   Fumarate [periplasm] ⇌ Fumarate [cytosol]

23. Fumarate transport via proton symport (3 H) (periplasm)
   Fumarate [periplasm] + 3 H+ [periplasm] → Fumarate [cytosol] + 3 H+ [cytosol]
   Genes: CLOINNGCF_022693525_09290
   MetaNetX MNXR99712

24. D-galactose transport via ABC system (periplasm), EC 3.6.3.17
   ATP [cytosol] + D-Galactose [periplasm] + H2O [cytosol] → ADP [cytosol] + D-Galactose [cytosol] + H+ [cytosol] + Phosphate [cytosol]
   Genes: CLOINNGCF_022693525_13685 or CLOINNGCF_022693525_13690 or (CLOINNGCF_022693525_13685 and CLOINNGCF_022693525_13690) or (CLOINNGCF_022693525_13690 and CLOINNGCF_022693525_15675)
   MetaNetX MNXR100023

25. D-glucose transport via ABC system (periplasm), EC 3.6.3.17
   ATP [cytosol] + D-Glucose [periplasm] + H2O [cytosol] → ADP [cytosol] + D-Glucose [cytosol] + H+ [cytosol] + Phosphate [cytosol]
   Genes: CLOINNGCF_022693525_04775 or CLOINNGCF_022693525_13685 or CLOINNGCF_022693525_13690 or (CLOINNGCF_022693525_13685 and CLOINNGCF_022693525_13690) or (CLOINNGCF_022693525_13690 and CLOINNGCF_022693525_15675)
   MetaNetX MNXR100236

26. D-glucose transport via PEP:Pyr PTS (periplasm)
   D-Glucose [periplasm] + Phosphoenolpyruvate [cytosol] → D-Glucose 6-phosphate [cytosol] + Pyruvate [cytosol]
   Genes: CLOINNGCF_022693525_14800 or (CLOINNGCF_022693525_00560 and CLOINNGCF_022693525_08610) or (CLOINNGCF_022693525_00560 and CLOINNGCF_022693525_16280) or (CLOINNGCF_022693525_07800 and CLOINNGCF_022693525_08610)
   MetaNetX MNXR100237

27. Glycerol transport via channel (periplasm)
   Glycerol [cytosol] ⇌ Glycerol [periplasm]
   Genes: none (spontaneous)
   Rhea 29675, 29676; MetaNetX MNXR100343

28. Guanine transport in via proton symport (periplasm)
   Guanine [periplasm] + H+ [periplasm] → Guanine [cytosol] + H+ [cytosol]
   Genes: CLOINNGCF_022693525_09540
   MetaNetX MNXR100466

29. H2O transport via diffusion (periplasm)
   H2O [periplasm] ⇌ H2O [cytosol]
   Genes: none (spontaneous)
   Rhea 29667, 29668; MetaNetX MNXR98641

30. Hydrogen transport diffusion (periplasm)
   Hydrogen [periplasm] ⇌ Hydrogen [cytosol]
   Genes: none (spontaneous)
   MetaNetX MNXR100495

31. H+/K+ gastric/non-gastric P-ATPase and ABC ATPase (periplasm), EC 3.6.3.10, 3.6.3.12
   ATP [cytosol] + H2O [cytosol] + Potassium [periplasm] → ADP [cytosol] + H+ [periplasm] + Potassium [cytosol] + Phosphate [cytosol]
   Genes: CLOINNGCF_022693525_19525 and CLOINNGCF_022693525_19530
   Rhea 16777, 16778; MetaNetX MNXR100657

32. Hypoxanthine transport in via proton symport (periplasm)
   H+ [periplasm] + Hypoxanthine [periplasm] → H+ [cytosol] + Hypoxanthine [cytosol]
   Genes: CLOINNGCF_022693525_09540
   MetaNetX MNXR100748

33. 2-O-alpha-mannosyl-D-glycerate transport via PEP:Pyr PTS (periplasm)
   2(alpha-D-Mannosyl)-D-glycerate [periplasm] + Phosphoenolpyruvate [cytosol] → 2(alpha-D-Mannosyl-6-phosphate)-D-glycerate [cytosol] + Pyruvate [cytosol]
   Genes: CLOINNGCF_022693525_03510
   MetaNetX MNXR101394

34. Melibiose transport in via symport (periplasm)
   H+ [periplasm] + Melibiose [periplasm] → H+ [cytosol] + Melibiose [cytosol]
   MetaNetX MNXR138587

35. Magnesium transport in via proton symport (periplasm)
   H+ [periplasm] + Magnesium [periplasm] → H+ [cytosol] + Magnesium [cytosol]
   Genes: CLOINNGCF_022693525_19465
   MetaNetX MNXR101553

36. Manganese transport in via permease (no H+)
   Manganese [cytosol] → Manganese [periplasm]
   Genes: CLOINNGCF_022693525_03085

37. Mannitol transport via PEP:Pyr PTS (periplasm)
   D-Mannitol [periplasm] + Phosphoenolpyruvate [cytosol] → D-Mannitol 1-phosphate [cytosol] + Pyruvate [cytosol]
   Genes: CLOINNGCF_022693525_14685 or (CLOINNGCF_022693525_02990 and CLOINNGCF_022693525_03000) or (CLOINNGCF_022693525_06860 and CLOINNGCF_022693525_06865)
   MetaNetX MNXR101677

38. Phosphatidate transport via ABC system (n-C16:0, periplasm)
   ATP [cytosol] + H2O [cytosol] + 1,2-dihexadecanoyl-sn-glycerol 3-phosphate [cytosol] → ADP [cytosol] + H+ [cytosol] + 1,2-dihexadecanoyl-sn-glycerol 3-phosphate [periplasm] + Phosphate [cytosol]
   Genes: CLOINNGCF_022693525_13010 or CLOINNGCF_022693525_17490 or CLOINNGCF_022693525_18860
   MetaNetX MNXR102307

39. Phosphatidylglycerol transport via ABC system (n-C16:0, periplasm)
   ATP [cytosol] + H2O [cytosol] + Phosphatidylglycerol (dihexadecanoyl, n-C16:0) [cytosol] → ADP [cytosol] + H+ [cytosol] + Phosphatidylglycerol (dihexadecanoyl, n-C16:0) [periplasm] + Phosphate [cytosol]
   Genes: CLOINNGCF_022693525_13010 or CLOINNGCF_022693525_17490 or CLOINNGCF_022693525_18860
   MetaNetX MNXR102519

40. Phosphatidylglycerophosphate transport via ABC system (n-C16:0, periplasm)
   ATP [cytosol] + H2O [cytosol] + Phosphatidylglycerophosphate (dihexadecanoyl, n-C16:0) [cytosol] → ADP [cytosol] + H+ [cytosol] + Phosphatidylglycerophosphate (dihexadecanoyl, n-C16:0) [periplasm] + Phosphate [cytosol]
   Genes: CLOINNGCF_022693525_13010 or CLOINNGCF_022693525_17490 or CLOINNGCF_022693525_18860
   MetaNetX MNXR102553

41. L-Prolinylglycine (Pro-Gly) transport via ABC system (periplasm)
   ATP [cytosol] + H2O [cytosol] + L-Prolinylglycine [periplasm] → ADP [cytosol] + H+ [cytosol] + Phosphate [cytosol] + L-Prolinylglycine [cytosol]
   Genes: CLOINNGCF_022693525_07210 or CLOINNGCF_022693525_07215 or (CLOINNGCF_022693525_07210 and CLOINNGCF_022693525_07215)
   MetaNetX MNXR103190

42. R 3 Hydroxy acid transport diffusion C100   periplasm
   3 hydroxydecanoic acid [periplasm] ⇌ 3 hydroxydecanoic acid [cytosol]

43. R 3 Hydroxy acid transport diffusion C101   periplasm
   3 Hydroxy 4Z decenic acid [periplasm] ⇌ 3 Hydroxy 4Z decenic acid [cytosol]

44. Autoinducer-2 ABC transporter
   ATP [cytosol] + H2O [cytosol] + (2R,4S)-2-methyl-2,3,3,4-tetrahydroxytetrahydrofuran [periplasm] → ADP [cytosol] + H+ [cytosol] + (2R,4S)-2-methyl-2,3,3,4-tetrahydroxytetrahydrofuran [cytosol] + Phosphate [cytosol]

45. Quorum signal AI-2 exporter
   (2R,4S)-2-methyl-2,3,3,4-tetrahydroxytetrahydrofuran [cytosol] → (2R,4S)-2-methyl-2,3,3,4-tetrahydroxytetrahydrofuran [periplasm]
   Genes: CLOINNGCF_022693525_05270

46. Choline transport via ABC system (periplasm)
   ATP [cytosol] + Choline [periplasm] + H2O [cytosol] → ADP [cytosol] + Choline [cytosol] + H+ [cytosol] + Phosphate [cytosol]
   Genes: CLOINNGCF_022693525_06015
   Rhea 38715, 38716; MetaNetX MNXR96691

47. Choline transport via proton antiport (periplasm)
   Choline [cytosol] + H+ [periplasm] → Choline [periplasm] + H+ [cytosol]

48. Chromate transport via ABC system (periplasm)
   ATP [cytosol] + Chromate [periplasm] + H2O [cytosol] → ADP [cytosol] + Chromate [cytosol] + H+ [cytosol] + Phosphate [cytosol]
   Genes: CLOINNGCF_022693525_00290 or CLOINNGCF_022693525_02970
   MetaNetX MNXR96912

49. Chromate transport out via proton antiport (cytoplasm to periplasm)
   Chromate [cytosol] + H+ [periplasm] → Chromate [periplasm] + H+ [cytosol]
   Genes: CLOINNGCF_022693525_11410
   MetaNetX MNXR96913

50. L-cysteine export via ABC system (cytoplasm to periplasm), EC 3.6.3.21
   ATP [cytosol] + L-Cysteine [cytosol] + H2O [cytosol] → ADP [cytosol] + L-Cysteine [periplasm] + H+ [cytosol] + Phosphate [cytosol]
   Genes: CLOINNGCF_022693525_07755
   Rhea 29783, 29784; MetaNetX MNXR97026

51. L-cysteine uptake via ABC system (periplasm), EC 3.6.3.21
   ATP [cytosol] + L-Cysteine [periplasm] + H2O [cytosol] → ADP [cytosol] + L-Cysteine [cytosol] + H+ [cytosol] + Phosphate [cytosol]
   Genes: CLOINNGCF_022693525_04435 or CLOINNGCF_022693525_10035
   Rhea 29783, 29784; MetaNetX MNXR97025

52. L-cysteine export via facilitated transport
   L-Cysteine [cytosol] → L-Cysteine [periplasm]
   Genes: CLOINNGCF_022693525_16545 or CLOINNGCF_022693525_20590
   Rhea 29655, 29656; MetaNetX MNXR97029

53. Glutathione export via ABC system (cytoplasm to periplasm)
   ATP [cytosol] + Reduced glutathione [cytosol] + H2O [cytosol] → ADP [cytosol] + Reduced glutathione [periplasm] + H+ [cytosol] + Phosphate [cytosol]
   Genes: CLOINNGCF_022693525_07755 or CLOINNGCF_022693525_19395
   Rhea 29787, 29788; MetaNetX MNXR100447

54. Reduced glutathione via ABC system (periplasm)
   ATP [cytosol] + Reduced glutathione [periplasm] + H2O [cytosol] → ADP [cytosol] + Reduced glutathione [cytosol] + H+ [cytosol] + Phosphate [cytosol]
   Genes: CLOINNGCF_022693525_07210
   Rhea 29787, 29788; MetaNetX MNXR100448

55. L-valine transport via ABC system (periplasm)
   ATP [cytosol] + H2O [cytosol] + L-Valine [periplasm] → ADP [cytosol] + H+ [cytosol] + Phosphate [cytosol] + L-Valine [cytosol]
   Genes: CLOINNGCF_022693525_03600 or CLOINNGCF_022693525_03605 or (CLOINNGCF_022693525_03600 and CLOINNGCF_022693525_03605) or (CLOINNGCF_022693525_03600 and CLOINNGCF_022693525_14275) or (CLOINNGCF_022693525_03605 and CLOINNGCF_022693525_03615) or (CLOINNGCF_022693525_03600 and CLOINNGCF_022693525_03605 and CLOINNGCF_022693525_03615)
   Rhea 29803, 29804; MetaNetX MNXR105187

56. L-valine transport out via proton antiport (periplasm)
   H+ [periplasm] + L-Valine [cytosol] → H+ [cytosol] + L-Valine [periplasm]
   Genes: CLOINNGCF_022693525_07900

57. L-valine reversible transport via proton symport (periplasm)
   H+ [periplasm] + L-Valine [periplasm] → H+ [cytosol] + L-Valine [cytosol]
   Genes: CLOINNGCF_022693525_07900
   MetaNetX MNXR105188

Genes: CLOINNGCF_022693525_06310, CLOINNGCF_022693525_05760, CLOINNGCF_022693525_04770, CLOINNGCF_022693525_04775, CLOINNGCF_022693525_04780, CLOINNGCF_022693525_05270, CLOINNGCF_022693525_07210, CLOINNGCF_022693525_07215, CLOINNGCF_022693525_09915, CLOINNGCF_022693525_11570, CLOINNGCF_022693525_14790, CLOINNGCF_022693525_01580, CLOINNGCF_022693525_01590, CLOINNGCF_022693525_07185, CLOINNGCF_022693525_09125, CLOINNGCF_022693525_14740, CLOINNGCF_022693525_06015, CLOINNGCF_022693525_00290, CLOINNGCF_022693525_02970, CLOINNGCF_022693525_11410, CLOINNGCF_022693525_07755, CLOINNGCF_022693525_04435, CLOINNGCF_022693525_10035, CLOINNGCF_022693525_16545, CLOINNGCF_022693525_20590, CLOINNGCF_022693525_03600, CLOINNGCF_022693525_07065, CLOINNGCF_022693525_02750, CLOINNGCF_022693525_08855, CLOINNGCF_022693525_00560, CLOINNGCF_022693525_08610, CLOINNGCF_022693525_16280, CLOINNGCF_022693525_07800, CLOINNGCF_022693525_03500, CLOINNGCF_022693525_09290, CLOINNGCF_022693525_13685, CLOINNGCF_022693525_13690, CLOINNGCF_022693525_15675, CLOINNGCF_022693525_14800, CLOINNGCF_022693525_19395, CLOINNGCF_022693525_09540, CLOINNGCF_022693525_19525, CLOINNGCF_022693525_19530, CLOINNGCF_022693525_03510, CLOINNGCF_022693525_19465, CLOINNGCF_022693525_03085, CLOINNGCF_022693525_14685, CLOINNGCF_022693525_02990, CLOINNGCF_022693525_03000, CLOINNGCF_022693525_06860, CLOINNGCF_022693525_06865, CLOINNGCF_022693525_13010, CLOINNGCF_022693525_17490, CLOINNGCF_022693525_18860, CLOINNGCF_022693525_03605, CLOINNGCF_022693525_14275, CLOINNGCF_022693525_03615, CLOINNGCF_022693525_07900

Subsystem: Transport, Inner Membrane